Pathway: Arginine biosynthesis - Francisella tularensis subsp. tularensis TI0902
KEGG pathway ftt00220
Organism: Francisella tularensis subsp. tularensis TI0902 (Prokaryotes > Bacteria > other Gammaproteobacteria > Francisella)
Genes are placed on KEGG's reference pathway by orthology. The organism may not use every step.
Class: Metabolism > Amino acid metabolism

[Reactions]
Ammonia => L-Glutamine. ATP + L-Glutamate + Ammonia <=> ADP + Orthophosphate + L-Glutamine (R00253, EC 6.3.1.2). Catalysed by glutamine synthetase: glnA (FTV_0185).
L-Glutamine => Carbamoyl phosphate. 2 ATP + L-Glutamine + HCO3- + H2O <=> 2 ADP + Orthophosphate + L-Glutamate + Carbamoyl phosphate (R00575, EC 6.3.5.5). Catalysed by carbamoyl-phosphate synthase large subunit: carB (FTV_1584); carbamoyl-phosphate synthase small subunit: carA (FTV_1583).
L-Glutamate <=> Ammonia. L-Glutamate + NADP+ + H2O <=> 2-Oxoglutarate + Ammonia + NADPH + H+ (R00248, EC 1.4.1.4). Catalysed by glutamate dehydrogenase (NADP+): gdh (FTV_0351).
L-Glutamine => Ammonia. L-Glutamine + H2O <=> L-Glutamate + Ammonia (R00256, EC 3.5.1.2, 6.3.5.5). Catalysed by glutaminase: FTV_0184; carbamoyl-phosphate synthase large subunit: carB; carbamoyl-phosphate synthase small subunit: carA.
2-Oxoglutarate => L-Glutamate. L-Aspartate + 2-Oxoglutarate <=> Oxaloacetate + L-Glutamate (R00355, EC 2.6.1.1). Catalysed by aspartate aminotransferase: aspC1 (FTV_0839), aspC2 (FTV_1114).
